One subsystem of 59620.0 (lanl/friendlyNets), a genome-scale metabolic model of uncultured Clostridium sp.: 4 reactions and 7 genes.
The model file names no subsystems; reactions are grouped by the subsystem or pathway that their identifiers have in BiGG, VMH, KEGG or MetaCyc, so a group may be only a fragment of its pathway.

1. rxn02527, EC 1.1.1.-
   Butanal + NADH + H+ <-> n-Butanol + NAD  (cytosol)
   Genes: SCK03712.1 or SCJ07783.1

2. Acetoacetate:CoA ligase (AMP-forming), EC 6.2.1.16
   Acetoacetate + ATP + CoA -> PPi + AMP + H+ + Acetoacetyl-CoA  (cytosol)
   Genes: SCK02653.1 or SCJ99937.1 or SCJ21409.1

3. butanoyl-CoA:phosphate butanoyltransferase, EC 2.3.1.19
   Phosphate + Butyryl-CoA <-> Butanoylphosphate + CoA  (cytosol)
   Genes: SCJ98109.1

4. ATP:butanoate 1-phosphotransferase, EC 2.7.2.7
   Butyrate + ATP <-> ADP + Butanoylphosphate  (cytosol)
   Genes: SCJ98112.1

Subsystem: Butanoate metabolism